One subsystem of Clostridium_thermocellum_DSM_1313_SEED_model (marcelo-nd/bacarena_DF), a genome-scale metabolic model of Acetivibrio thermocellus DSM 1313: 5 reactions and 2 genes.
The model file names no subsystems; reactions are grouped by the subsystem or pathway that their identifiers have in BiGG, VMH, KEGG or MetaCyc, so a group may be only a fragment of its pathway.

- 2-Oxoglutarate + L-Isoleucine <=> L-Glutamate + 3MOP in the cytosol_0. L-Isoleucine:2-oxoglutarate aminotransferase (EC 2.6.1.42), encoded by fig|637887.3.peg.1487.
- 2-Oxoglutarate + L-Valine <=> L-Glutamate + 3-Methyl-2-oxobutanoate in the cytosol_0. L-Valine:2-oxoglutarate aminotransferase (EC 2.6.1.42, 2.6.1.6), encoded by fig|637887.3.peg.1487.
- 2-Oxoglutarate + L-Leucine <=> L-Glutamate + 4MOP in the cytosol_0. L-Leucine:2-oxoglutarate aminotransferase (EC 2.6.1.42, 2.6.1.6, 2.6.1.67), encoded by fig|637887.3.peg.1487.
- H2O + Methacrylyl-CoA <=> (S)-3-Hydroxyisobutyryl-CoA in the cytosol_0. (S)-3-Hydroxyisobutyryl-CoA hydro-lyase (EC 4.2.1.17), encoded by fig|637887.3.peg.2529.
- 2-methyl-3-hydroxy-butyryl-CoA <=> H2O + Tiglyl-CoA in the cytosol_0. (2S,3S)-3-Hydroxy-2-methylbutanoyl-CoA hydro-liase (EC 4.2.1.17), encoded by fig|637887.3.peg.2529.

Subsystem: Valine, leucine and isoleucine degradation